Tetrahydrobiopterin metabolism in Escherichia fergusonii B253
Subsystem of AGORA2 Escherichia fergusonii B253, a genome-scale metabolic model of Escherichia fergusonii B253, version 2.01. It holds 3 reactions and 2 genes.

1. 6, 7-Dihydropteridine Reductase (DHPR), EC 1.5.1.34
   6,7-dihydrobiopterin + H+ + NADH => NAD+ + 5,6,7,8-tetrahydrobiopterin  (cytosol)
   Genes: ERIG_RS18655

2. GTP Cyclohydrolase I (GTPCI), EC 3.5.4.16
   GTP + H2O => 7,8-dihydroneopterin 3-triphosphate(4-) + Formate + H+  (cytosol)
   Genes: 550694.3.1018_1.peg

3. NADPH:6, 7-Dihydropteridine Oxidoreductase Ec:1.5.1.34 (r0398)
   6,7-dihydrobiopterin + H+ + NADPH => NADP+ + 5,6,7,8-tetrahydrobiopterin  (cytosol)
   Genes: ERIG_RS18655

Genes: ERIG_RS18655, 550694.3.1018_1.peg